agita_genomic (mishakula-group/Dechloromonas_agitata_GSM): factor 430 biosynthesis
Organism: an organism or community that the file does not name
3 reactions and 1 gene.

1. S-adenosyl-L-methionine:uroporphyrin-III C-methyltransferase (UPP3MT), EC 2.1.1.107
   2 S-Adenosyl-L-methionine-c0 + UroporphyrinogenIII-c0 <-> H+-c0 + 2 S-Adenosyl-homocysteine-c0 + Precorrin 2-c0  (cytosol)
   Genes: NZ_KI912532_1_3582921_3583655

2. S-adenosyl-L-methionine:uroporphyrinogen-III C-methyltransferase (rxn05005_c0), EC 2.1.1.107
   S-Adenosyl-L-methionine-c0 + UroporphyrinogenIII-c0 <-> H+-c0 + S-Adenosyl-homocysteine-c0 + Precorrin 1  (cytosol)
   Genes: NZ_KI912532_1_3582921_3583655

3. S-adenosyl-L-methionine:precorrin-1 C-methyltransferase (rxn05006_c0), EC 2.1.1.107
   S-Adenosyl-L-methionine-c0 + Precorrin 1 <-> S-Adenosyl-homocysteine-c0 + Precorrin 2-c0  (cytosol)
   Genes: NZ_KI912532_1_3582921_3583655